Pathway: Glyoxylate and dicarboxylate metabolism - Spiroplasma mirum GNAT3597
KEGG pathway satr00630
Organism: Spiroplasma mirum GNAT3597 (Prokaryotes > Bacteria > Mycoplasmatota > Spiroplasma)
Projected from a reference pathway through KEGG orthologs, so not all of it need apply to this organism.
Class: Metabolism > Carbohydrate metabolism

Reactions
* Glycine => L-Serine. 5,10-Methylenetetrahydrofolate + Glycine + H2O <=> Tetrahydrofolate + L-Serine (R00945, EC 2.1.2.1). Catalysed by glycine hydroxymethyltransferase: glyA (SATRI_v1c12000).
* Glycine => Ammonia. Glycine + Tetrahydrofolate + NAD+ <=> 5,10-Methylenetetrahydrofolate + Ammonia + CO2 + NADH + H+ (R01221, EC 1.4.1.27). Catalysed by dihydrolipoyl dehydrogenase: pdhD (SATRI_v1c03700).
